One subsystem of Klebsiella_pneumoniae_subsp._pneumoniae_HS11286_Metacyc (JunGeng/Microbiota-D3), a genome-scale metabolic model of Klebsiella pneumoniae subsp. pneumoniae HS11286: 3 reactions and 4 genes.

reaction | equation | compartment | EC | gene rule | PMID
3-hydroxy-trans-cinnamate hydroxylase | 3-hydroxy-trans-cinnamate + NADH + oxygen + H+ → 2,3-dihydroxy-trans-cinnamate + NAD+ + H2O | system | 1.14.13.127 | KPHS_31050 | -
2,3-dihydroxycinnamate dioxygenase | 2,3-dihydroxy-trans-cinnamate + oxygen → (2Z,4E,7E)-2-hydroxy-6-oxonona-2,4,7-triene-1,9-dioate + H+ | system | 1.13.11.16 | KPHS_31030 or KPHS_31040 | -
2-hydroxy-6-oxononatrienedioate hydrolase | (2Z,4E,7E)-2-hydroxy-6-oxonona-2,4,7-triene-1,9-dioate + H2O → (2Z)-2-hydroxypenta-2,4-dienoate + fumarate + H+ | system | 3.7.1.14 | KPHS_31020 | -

Subsystem: cinnamate and 3-hydroxycinnamate degradation to 2-hydroxypentadienoate